# Cardiolipin Biosynthesis CL(10:0/11:0/12:0/i-13:0) (SMP0175924, PW177616)

Organism: Homo sapiens
Category: Metabolic

## Description
Cardiolipin (CL) is an important component of the inner mitochondrial membrane where it constitutes about 20% of the total lipid composition. It is essential for the optimal function of numerous enzymes that are involved in mitochondrial energy metabolism (Wikipedia). Cardiolipin biosynthesis occurs mainly in the mitochondria, but there also exists an alternative synthesis route for CDP-diacylglycerol that takes place in the endoplasmic reticulum. This second route may supplement this pathway. All membrane-localized enzymes are coloured dark green in the image. First, dihydroxyacetone phosphate (or glycerone phosphate) from glycolysis is used by the cytosolic enzyme glycerol-3-phosphate dehydrogenase [NAD(+)] to synthesize sn-glycerol 3-phosphate. Second, the mitochondrial outer membrane enzyme glycerol-3-phosphate acyltransferase esterifies an acyl-group to the sn-1 position of sn-glycerol 3-phosphate to form 1-acyl-sn-glycerol 3-phosphate (lysophosphatidic acid or LPA). Third, the enzyme 1-acyl-sn-glycerol-3-phosphate acyltransferase converts LPA into phosphatidic acid (PA or 1,2-diacyl-sn-glycerol 3-phosphate) by esterifying an acyl-group to the sn-2 position of the glycerol backbone. PA is then transferred to the inner mitochondrial membrane to continue cardiolipin synthesis. Fourth, magnesium-dependent phosphatidate cytidylyltransferase catalyzes the conversion of PA into CDP-diacylglycerol. Fifth, CDP-diacylglycerol--glycerol-3-phosphate 3-phosphatidyltransferase synthesizes phosphatidylglycerophosphate (PGP). Sixth, phosphatidylglycerophosphatase and protein-tyrosine phosphatase dephosphorylates PGP to form phosphatidylglycerol (PG). Last, cardiolipin synthase catalyzes the synthesis of cardiolipin by transferring a phosphatidyl group from a second CDP-diacylglycerol to PG. It requires a divalent metal cation cofactor.

## Reactions among these elements
1. Dihydroxyacetone phosphate + NADH => Glycerol 3-phosphate + NAD; enzyme: Glycerol-3-phosphate dehydrogenase [NAD(+)], cytoplasmic (GPD1)
2. Decanoyl-CoA + Glycerol 3-phosphate => Coenzyme A + LysoPA(10:0/0:0); enzyme: Glycerol-3-phosphate acyltransferase (GPAM), glycerol-3-phosphate acyltransferase

## Proteins
Glycerol-3-phosphate dehydrogenase [NAD(+)], cytoplasmic (GPD1, P21695); 1-Acyl-sn-glycerol-3-phosphate acyltransferase epsilon (AGPAT5, Q9NUQ2); Phosphatidate cytidylyltransferase 2 (CDS2, O95674); CDP-diacylglycerol--glycerol-3-phosphate 3-phosphatidyltransferase, mitochondrial (PGS1, Q32NB8); Phosphatidylglycerophosphatase and protein-tyrosine phosphatase 1 (PTPMT1, Q8WUK0); Cardiolipin synthase (CRLS1, Q9UJA2); Glycerol-3-phosphate acyltransferase

## Genes in the diagram
GPAM

## Metabolites
Coenzyme A; Cytidine monophosphate; Cytidine triphosphate; Decanoyl-CoA; Dihydroxyacetone phosphate; Glycerol 3-phosphate; Hydrogen Ion; LysoPA(10:0/0:0); NAD; NADH; PG(16:0/16:0); Phosphate; Pyrophosphate; Undecanoyl-CoA; Water

## References
PMID 16678169, PMID 21173190, PMID 22409430, PMID 16460752, PMID 24549054, PMID 7772607, PMID 14702039, PMID 17974005